One subsystem of Gut microbiome atlas model msp_0020, a genome-scale metabolic model of [Clostridium] clostridioforme 1 (metagenomic species pangenome msp_0020): 4 reactions.
The model file names no subsystems; reactions are grouped by the subsystem or pathway that their identifiers have in BiGG, VMH, KEGG or MetaCyc, so a group may be only a fragment of its pathway.

reaction | equation | compartment | EC | gene rule | PMID
Biotin:CoA ligase (AMP-forming) | PPi + Biotinyl-5-AMP -> ATP + H+ + BIOT | cytosol | 6.2.1.11, 6.3.4.9, 6.3.4.10, 6.3.4.11, 6.3.4.15 | - | -
7,8-Diaminononanoate:carbon-dioxide cyclo-ligase | ATP + CO2 + 7-8-Diaminononanoate -> ADP + Phosphate + 3 H+ + Dethiobiotin | cytosol | 6.3.3.3 | - | -
6-Carboxyhexanoyl-CoA:L-alanine C-carboxyhexanoyltransferase | L-Alanine + H+ + Pimeloyl-CoA -> CoA + CO2 + 8-Amino-7-oxononanoate | cytosol | 2.3.1.47 | - | -
Biotinyl-5'-AMP:apo-[carboxylase] ligase (AMP-forming) | Biotinyl-5-AMP + Apo-[carboxylase] -> AMP + Holo-[carboxylase] | cytosol | 6.3.4.9, 6.3.4.10, 6.3.4.11, 6.3.4.15 | - | -

Subsystem: Biotin metabolism